One subsystem of iJL208 with inactive CHTNDAe (jclachance/iJL208), a genome-scale metabolic model of an organism or community that the file does not name: 14 reactions and 11 genes.

reaction | equation | compartment | EC | gene rule | PMID
Cobalt transport via ABC system | ATP [cytosol] + Co2+ [extracellular space] + H2O [cytosol] => ADP [cytosol] + Co2+ [cytosol] + H+ [cytosol] + Phosphate [cytosol] | several | - | Mfl152 and Mfl153 and cbiQ [Mfl154] | -
chlorideion transport out via diffusion | Chloride [extracellular space] <=> Chloride [cytosol] | several | - | - | -
Copper export via ATPase | ATP [cytosol] + Cu2+ [cytosol] + H2O [cytosol] => ADP [cytosol] + Cu2+ [extracellular space] + H+ [cytosol] + Phosphate [cytosol] | several | 3.6.3, 3.6.3.4 | mgtA [Mfl356] | - Closed in the default model.
potassium reversible transport  via proton symport | H+ [extracellular space] + potassium [extracellular space] <=> H+ [cytosol] + potassium [cytosol] | several | - | Mfl165 and Mfl164 | -
magnesium transport via ABC system | ATP [cytosol] + H2O [cytosol] + magnesium [extracellular space] => ADP [cytosol] + H+ [cytosol] + magnesium [cytosol] + Phosphate [cytosol] | several | 3.6.3.2 | Mfl217 or mgtA [Mfl496] or mgtA [Mfl356] | -
Ammonia reversible transport | Ammonium [extracellular space] <=> Ammonium [cytosol] | several | - | - | -
phosphate transport via ABC system | ATP [cytosol] + H2O [cytosol] + Phosphate [extracellular space] => ADP [cytosol] + H+ [cytosol] + 2 Phosphate [cytosol] | several | 3.6.3.27 | Mfl233 and Mfl234 and pstB [Mfl235] | -
inorganic diphosphatase | H2O + Diphosphate => H+ + 2 Phosphate | cytosol | 3.6.1.1 | ppa [Mfl544] | -
Zinc transport via ABC system | ATP [cytosol] + H2O [cytosol] + Zinc [extracellular space] => ADP [cytosol] + H+ [cytosol] + Phosphate [cytosol] + Zinc [cytosol] | several | 3.6.3.5 | - | -
Calcium transport | Calcium [extracellular space] <=> Calcium [cytosol] | several | - | - | -
Mn2+ transport | Mn2+ [extracellular space] <=> Mn2+ [cytosol] | several | - | - | -
Molybdate transport | Molybdate [extracellular space] <=> Molybdate [cytosol] | several | - | - | -
Sodium transport | Sodium [extracellular space] <=> Sodium [cytosol] | several | - | - | -
Nickel transport | Nickel [extracellular space] <=> Nickel [cytosol] | several | - | Mfl217 | -

Subsystem: Inorganic Ion Transport and Metabolism